salmonella_fbc (opencobra/cobrapy): Nitrogen Metabolism
Organism: Salmonella enterica subsp. enterica serovar Typhimurium str. LT2
9 reactions and 15 genes.

reaction | equation | compartment | EC | gene rule | PMID
allantoinase | Allantoin + H2O → Allantoate + H | cytoplasm | 3.5.2.5 | allB [STM0523] | -
NADHflavorubredoxin oxidoreductase | Nicotinamide-adenine-dinucleotide--reduced + H + 2 Nitric-oxide → Nitrous-oxide + Nicotinamide-adenine-dinucleotide + H2O | cytoplasm | 1.7.1.14 | STM2840 and ygbD [STM2841] | -
Nitrate reductase Ubiquinol 8 | Nitrate [periplasm] + Ubiquinol-8 [cytoplasm] → H2O [periplasm] + Nitrite [periplasm] + Ubiquinone-8 [cytoplasm] | several | - | napB [STM2256] and napA [STM2259] and napC [STM2255] and napG [STM2258] and napH [STM2257] | -
nitrite Reductase Ubiquinole 8 periplasm | 3 Ubiquinol-8 [cytoplasm] + 2 H [periplasm] + Nitrite [periplasm] → Ammonium [periplasm] + 2 H2O [periplasm] + 3 Ubiquinone-8 [cytoplasm] | several | - | nrfA [STM4277] and nrfB [STM4278.S] and nrfC [STM4279] and nrfD [STM4280] | -
nitrite Reductase Menaquinole 8 periplasm | 3 Menaquinol-8 [cytoplasm] + 2 H [periplasm] + Nitrite [periplasm] → Ammonium [periplasm] + 2 H2O [periplasm] + 3 Menaquinone-8 [cytoplasm] | several | - | nrfA [STM4277] and nrfB [STM4278.S] and nrfC [STM4279] and nrfD [STM4280] | -
Nitrate reductase Menaquinol 8  periplasm | Nitrate [periplasm] + Menaquinol-8 [cytoplasm] → H2O [periplasm] + Nitrite [periplasm] + Menaquinone-8 [cytoplasm] | several | 1.7.99.4 | napC [STM2255] and napB [STM2256] and napA [STM2259] and napD [STM2260] | -
nitric oxide dioxygenase | Nicotinamide-adenine-dinucleotide--reduced + 2 Nitric-oxide + 2 O2 → H + Nicotinamide-adenine-dinucleotide + 2 Nitrate | cytoplasm | 1.14.12.17 | hmpA [STM2556] | -
nitric oxide dioxygenase | 2 Nitric-oxide + Nicotinamide-adenine-dinucleotide-phosphate--reduced + 2 O2 → H + 2 Nitrate + Nicotinamide-adenine-dinucleotide-phosphate | cytoplasm | 1.14.12.17 | hmpA [STM2556] | -
Ureidoglycolate hydrolase | 2 H + --Ureidoglycolate + H2O → 2 Ammonium + Glyoxylate + CO2 | cytoplasm | 3.5.1.116, 3.5.3.19 | allA [STM0515] | -